AGORA2 Salmonella enterica subsp enterica serovar Enteritidis str 17927: Inositol phosphate metabolism
Organism: Salmonella enterica subsp enterica serovar Enteritidis str 17927
12 reactions and 13 genes.

- D-2,3-Diketo 4-deoxy-epi-inositol + H2O → 5-Deoxy glucuronic acid + H+ in the cytosol. D-2,3-Dikety 4-deoxy-epi-inisitol dehydratase (EC 3.7.1.22), encoded by SEEE7927_RS41675. MetaNetX MNXR75503.
- H2O + 1-phosphatidyl-1D-myo-inositol 3,4-bisphosphate(5-) → 1-phosphatidyl-1D-myo-inositol 3-phosphate(3-) + phosphate in the cytosol. 1-Phosphatidyl-1D-Myo-Inositol-3, 4-Bisphosphate 4-Phosphohydrolase (EC 3.1.3.66), encoded by SEEE7927_RS45400. Rhea 17196; KEGG R07299.
- H2O + 1-phosphatidyl-1D-myo-inositol 3,4-bisphosphate(5-) → 1-phosphatidyl-1D-myo-inositol 4-phosphate(3-) + phosphate in the cytosol. Phosphatidylinositol-3, 4, 5-Trisphosphate 3-Phosphatase (EC 3.1.3.67), encoded by WP_000106848.1.
- ATP + 1-phosphatidyl-1D-myo-inositol 4-phosphate(3-) ⇌ ADP + H+ + phosphatidylinositol 4,5-bisphosphate in the cytosol. ATP:1-phosphatidyl-1D-myo-inositol-4-phosphate 5-phosphotransferase, encoded by WP_000983569.1 or WP_000818621.1.
- H2O + 1-phosphatidyl-1D-myo-inositol 3,4,5-trisphosphate(7-) ⇌ phosphatidylinositol 4,5-bisphosphate + phosphate in the cytosol. Phosphatidylinositol-3,4,5-trisphosphate 3-phosphohydrolase, encoded by WP_000948786.1.
- H2O + 1D-myo-Inositol 1,3-bisphosphate → 1D-myo-inositol 1-phosphate(2-) + phosphate in the cytosol. Inositol-1, 3-Bisphosphate 3-Phosphatase (EC 3.1.3.64), encoded by WP_000106848.1. MetaNetX MNXR101563.
- H2O + 1D-myo-inositol 1-phosphate(2-) → myo-inositol + phosphate in the cytosol. Myo-Inositol 1-Phosphatase (EC 3.1.3.25), encoded by SEEE7927_RS42060. Rhea 27673; KEGG R01185; MetaNetX MNXR101570.
- ATP + 1D-myo-inositol 1,4,5-trisphosphate(6-) → ADP + H+ + 1D-myo-inositol 1,3,4,5-tetrakisphosphate(8-) in the cytosol. Inositol-1, 4, 5-Trisphosphate 3-Kinase, encoded by SEEE7927_RS26725 or WP_000561676.1. MetaNetX MNXR101564.
- H2O + 1D-myo-Inositol 3,4-bisphosphate → 1D-myo-inositol 3-phosphate(2-) + phosphate in the cytosol. Inositol-3, 4-Bisphosphate 4-Phosphatase (EC 3.1.3.66), encoded by SEEE7927_RS45400. MetaNetX MNXR100776.
- H2O + 1D-myo-inositol 3-phosphate(2-) → myo-inositol + phosphate in the cytosol. Myo-Inositol 3-Phosphatase (EC 3.1.3.25), encoded by SEEE7927_RS42060. Rhea 30742; KEGG R01187; MetaNetX MNXR101574.
- H2O + 1D-myo-inositol 4-phosphate(2-) → myo-inositol + phosphate in the cytosol. Myo-Inositol 4-Phosphatase (EC 3.1.3.25), encoded by SEEE7927_RS42060. Rhea 30738; KEGG R01186; MetaNetX MNXR101579.
- H2O + myo-inositol hexakisphosphate(12-) ⇌ myo-inositol 1,3,4,5,6-pentakisphosphate(10-) + phosphate in the cytosol. myo-Inositol-hexakisphosphate 6-phosphohydrolase, encoded by SEEE7927_RS40855 or SEEE7927_RS46735 or WP_001132983.1 or SEEE7927_RS29255.

Genes: SEEE7927_RS41675, SEEE7927_RS45400, WP_000106848.1, SEEE7927_RS26725, WP_000561676.1, SEEE7927_RS42060, SEEE7927_RS40855, SEEE7927_RS46735, WP_001132983.1, SEEE7927_RS29255, WP_000948786.1, WP_000983569.1, WP_000818621.1